Cardiolipin Biosynthesis CL(18:2(9Z,12Z)/22:5(7Z,10Z,13Z,16Z,19Z)/14:0/22:5(7Z,10Z,13Z,16Z,19Z)) (SMP0659211)

Organism: Rattus norvegicus
Category: Metabolite Pathway / Metabolic

Summary
Cardiolipin (CL) is an important component of the inner mitochondrial membrane where it constitutes about 20% of the total lipid composition. It is essential for the optimal function of numerous enzymes that are involved in mitochondrial energy metabolism (Wikipedia). Cardiolipin biosynthesis occurs mainly in the mitochondria, but there also exists an alternative synthesis route for CDP-diacylglycerol that takes place in the endoplasmic reticulum. This second route may supplement this pathway. All membrane-localized enzymes are coloured dark green in the image. First, dihydroxyacetone phosphate (or glycerone phosphate) from glycolysis is used by the cytosolic enzyme glycerol-3-phosphate dehydrogenase [NAD(+)] to synthesize sn-glycerol 3-phosphate. Second, the mitochondrial outer membrane enzyme glycerol-3-phosphate acyltransferase esterifies an acyl-group to the sn-1 position of sn-glycerol 3-phosphate to form 1-acyl-sn-glycerol 3-phosphate (lysophosphatidic acid or LPA). Third, the enzyme 1-acyl-sn-glycerol-3-phosphate acyltransferase converts LPA into phosphatidic acid (PA or 1,2-diacyl-sn-glycerol 3-phosphate) by esterifying an acyl-group to the sn-2 position of the glycerol backbone. PA is then transferred to the inner mitochondrial membrane to continue cardiolipin synthesis. Fourth, magnesium-dependent phosphatidate cytidylyltransferase catalyzes the conversion of PA into CDP-diacylglycerol. Fifth, CDP-diacylglycerol--glycerol-3-phosphate 3-phosphatidyltransferase synthesizes phosphatidylglycerophosphate (PGP). Sixth, phosphatidylglycerophosphatase and protein-tyrosine phosphatase dephosphorylates PGP to form phosphatidylglycerol (PG). Last, cardiolipin synthase catalyzes the synthesis of cardiolipin by transferring a phosphatidyl group from a second CDP-diacylglycerol to PG. It requires a divalent metal cation cofactor.

References
PMID 15057822, PMID 22673903, PMID 15489334, PMID 15632090